Penicillin and cephalosporin biosynthesis in Yersinia enterocolitica subsp. palearctica serotype O:9 / biotype 3 (strain 105.5R(r))
Subsystem of Path2Models BMID000000140565, a genome-scale metabolic model of Yersinia enterocolitica subsp. palearctica serotype O:9 / biotype 3 (strain 105.5R(r)). It holds 1 reaction and 1 gene.
The model assigns no subsystems; reactions are grouped by the KEGG pathway of their KEGG reaction, so a group may be only a fragment of its pathway. Arrows are two-way because the pipeline did not curate directions.

- H2O + penicillin ⇌ penicilloic acid in the intracellular. Penicillin hydrolase (EC 3.5.2.6), encoded by YE105_C1820. KEGG R06363.